One subsystem of Path2Models BMID000000142444, a genome-scale metabolic model of Alcanivorax dieselolei (strain DSM 16502 / CGMCC 1.3690 / B-5): 31 reactions and 26 genes.
The model assigns no subsystems; reactions are grouped by the KEGG pathway of their KEGG reaction, so a group may be only a fragment of its pathway. Arrows are two-way because the pipeline did not curate directions.

reaction | equation | compartment | EC | gene rule | PMID
protoheme IX farnesyltransferase | H2O + heme b + Farnesyl diphosphate ⇌ diphosphate(3-) + ferroheme o | intracellular | 2.5.1.- | B5T_01129 | -
R07412 | ferroheme o ⇌ heme a | intracellular | - | B5T_01130 | -
L-glutamate:tRNA(Glu) ligase (AMP-forming) | ATP + L-glutamate + tRNA(Glu) ⇌ diphosphate(3-) + AMP + L-glutamyl-tRNA(Glu) | intracellular | 6.1.1.17, 6.1.1.24 | B5T_02454 | -
L-glutamate-semialdehyde: NADP+ oxidoreductase(L-glutamyl-tRNA(Glu)-forming) | H(+) + NADPH + L-glutamyl-tRNA(Glu) ⇌ (S)-4-amino-5-oxopentanoic acid zwitterion + NADP(+) + tRNA(Glu) | intracellular | 1.2.1.70 | B5T_03626 | -
(S)-4-Amino-5-oxopentanoate 4,5-aminomutase | 5-aminolevulinate ⇌ (S)-4-amino-5-oxopentanoic acid zwitterion | intracellular | 5.4.3.8 | B5T_03828 | -
R05222 | H(+) + GTP + adenosylcobinamide phosphate(1-) ⇌ diphosphate(3-) + adenosylcobinamide-GDP | intracellular | 2.7.7.62 | B5T_04156 | -
R05223 | H(+) + GMP(3-) + adenosylcobalamin ⇌ adenosylcobinamide-GDP + alpha-ribazole | intracellular | 2.7.8.26 | B5T_04148 | -
R04594 | alpha-ribazole + phosphate ⇌ alpha-ribazole 5'-phosphate(2-) + H2O | intracellular | 3.1.3.73 | B5T_04147 | -
Nicotinate-nucleotide:dimethylbenzimidazole phospho-D-ribosyltransferase | H(+) + alpha-ribazole 5'-phosphate(2-) + nicotinate ⇌ 5,6-dimethylbenzimidazole + nicotinate beta-D-ribonucleotide | intracellular | 2.4.2.21 | B5T_04146 | -
protoheme ferro-lyase (protoporphyrin-forming) | 2 H(+) + heme b ⇌ Fe(2+) + Protoporphyrin | intracellular | 4.99.1.1 | B5T_00724 | -
S-Adenosyl-L-methionine:uroporphyrin-III C-methyltransferase | H(+) + 2 H(+) + siroheme ⇌ Fe(2+) + sirohydrochlorin | intracellular | 4.99.1.4 | B5T_01998 | -
S-Adenosyl-L-methionine:uroporphyrin-III C-methyltransferase | H(+) + NADH(2-) + sirohydrochlorin ⇌ NAD(+) + dihydrosirohydrochlorin | intracellular | 1.3.1.76, 2.1.1.107 | B5T_01998 | -
S-adenosyl-L-methionine:uroporphyrin-III C-methyltransferase | H(+) + 2 S-adenosyl-L-homocysteine + dihydrosirohydrochlorin ⇌ 2 S-adenosyl-L-methionine + uroporphyrinogen III(8-) | intracellular | 2.1.1.107 | B5T_01998 or B5T_04006 | -
coproporphyrinogen-III:S-adenosyl-L-methionine oxidoreductase(decarboxylating) | 2 CO(2) + 2 5'-deoxyadenosine + protoporphyrinogen(2-) + 2 L-methionine zwitterion ⇌ 2 S-adenosyl-L-methionine + coproporphyrinogen III(4-) | intracellular | 1.3.99.22 | B5T_00220 or B5T_02276 or B5T_00122 | -
Coproporphyrinogen:oxygen oxidoreductase(decarboxylating) | 2 H(+) + dioxygen + coproporphyrinogen III(4-) ⇌ 2 CO(2) + 2 H2O + protoporphyrinogen(2-) | intracellular | 1.3.3.3 | B5T_00122 or B5T_00220 or B5T_02276 | -
Uroporphyrinogen-III carboxy-lyase | 4 H(+) + uroporphyrinogen III(8-) ⇌ 4 CO(2) + coproporphyrinogen III(4-) | intracellular | 4.1.1.37 | B5T_03964 | -
Uroporphyrinogen I carboxy-lyase | 4 H(+) + uroporphyrinogen I ⇌ 4 CO(2) + coproporphyrinogen I | intracellular | 4.1.1.37 | B5T_03964 | -
Hydroxymethylbilane hydro-lyase(cyclizing) | H2O + uroporphyrinogen III(8-) ⇌ preuroporphyrinogen(8-) | intracellular | 4.2.1.75 | B5T_04007 | -
porphobilinogen:(4-[2-carboxyethyl]-3-[carboxymethyl]pyrrol-2-yl)methyltransferase (hydrolysing) | H2O + 4 porphobilinogen(1-) ⇌ 4 NH4(+) + preuroporphyrinogen(8-) | intracellular | 2.5.1.61, 4.2.1.24, 4.3.1.8 | B5T_04008 | -
5-aminolevulinate hydro-lyase (adding 5-aminolevulinate and cyclizing; porphobilinogen-forming) | H(+) + 2 H2O + porphobilinogen(1-) ⇌ 2 5-aminolevulinate | intracellular | 4.2.1.24 | B5T_04039 | -
ATP:cob(I)yrinic acid-a,c-diamide Cobeta-adenosyltransferase | H(+) + ATP + Cob(I)yrinate a,c diamide ⇌ adenosylcob(III)yrinate a,c-diamide + triphosphate(4-) | intracellular | 2.5.1.17 | B5T_03454 or B5T_04138 | -
R05225 | 4 H(+) + 4 ADP + adenosylcobyrate + 4 L-glutamate + 4 phosphate ⇌ adenosylcob(III)yrinate a,c-diamide + 4 H2O + 4 ATP + 4 L-glutamine zwitterion | intracellular | 6.3.5.10 | B5T_04137 | -
R05224 | 2 H2O + 2 ATP + 2 L-glutamine zwitterion + hydrogenobyrinate ⇌ 2 H(+) + 2 ADP + 2 L-glutamate + 2 phosphate + hydrogenobyrinate a,c-diamide | intracellular | 6.3.5.9 | B5T_04139 | -
cobyrinate:L-glutamine amido-ligase (ADP-forming) | 2 H(+) + 2 ADP + 2 L-glutamate + 2 phosphate + cob(II)yrinic acid a,c diamide(4-) ⇌ cob(II)yrinate(6-) + 2 H2O + 2 ATP + 2 L-glutamine zwitterion | intracellular | 6.3.5.11 | B5T_04139 | -
hydrogenobyrinic-acid-a,c-diamide:cobalt cobalt-ligase (ADP-forming) | H2O + ATP + Co(2+) + hydrogenobyrinate a,c-diamide ⇌ 3 H(+) + ADP + phosphate + cob(II)yrinic acid a,c diamide(4-) | intracellular | 6.6.1.2 | B5T_02529 | -
ATP:cobinamide Cobeta-adenosyltransferase | H(+) + cob(I)inamide + ATP ⇌ triphosphate(4-) + adenosylcobinamide | intracellular | 2.5.1.17 | B5T_03454 or B5T_04138 | -
R05221 | H(+) + ADP + adenosylcobinamide phosphate(1-) ⇌ ATP + adenosylcobinamide | intracellular | 2.7.1.156 | B5T_04156 | -
R06558 | H(+) + GTP + adenosylcobinamide ⇌ H(+) + GDP(2-) + adenosylcobinamide phosphate(1-) | intracellular | 2.7.1.156 | B5T_04156 | -
adenosylcobyric acid:(R)-1-aminopropan-2-yl phosphate ligase | H(+) + ADP + adenosylcobinamide phosphate(1-) + phosphate ⇌ (R)-1-ammoniopropan-2-yl phosphate(1-) + ATP + adenosylcobyrate | intracellular | 6.3.1.10 | B5T_04144 or B5T_04145 | -
adenosylcobyric acid:(R)-1-aminopropan-2-ol ligase (ADP-forming) | H(+) + adenosylcobinamide + ADP + phosphate ⇌ (2R)-2-hydroxypropylammonium + ATP + adenosylcobyrate | intracellular | 6.3.1.10 | B5T_04144 or B5T_04145 | -
adenosylcobinamide amidohydrolase | H2O + adenosylcobinamide ⇌ (2R)-2-hydroxypropylammonium + adenosylcobyrate | intracellular | 3.5.1.90 | B5T_04144 or B5T_04145 | -

Genes: B5T_00220, B5T_02276, B5T_00122, B5T_01129, B5T_00724, B5T_03964, B5T_04007, B5T_01998, B5T_04006, B5T_04008, B5T_04039, B5T_03828, B5T_03626, B5T_02454, B5T_04139, B5T_02529, B5T_03454, B5T_04138, B5T_04137, B5T_04156, B5T_04148, B5T_04147, B5T_04146, B5T_01130, B5T_04144, B5T_04145

Subsystem: Porphyrin and chlorophyll metabolism